# Microbial metabolism in diverse environments - Conexibacter woesei (part 1 of 3)
KEGG pathway cwo01120
Organism: Conexibacter woesei (Prokaryotes > Bacteria > Actinomycetota > Conexibacter)
Genes are placed on KEGG's reference pathway by orthology. The organism may not use every step.
Class: Pathway map

## Pentose phosphate pathway (Pentose phosphate cycle) (module M00004, complete in this genome)
(1) beta-D-Glucose 6-phosphate <=> D-Glucono-1,5-lactone 6-phosphate. beta-D-Glucose 6-phosphate + NADP+ <=> D-Glucono-1,5-lactone 6-phosphate + NADPH + H+ (R02736, EC 1.1.1.363, 1.1.1.49). Catalysed by glucose-6-phosphate 1-dehydrogenase: Cwoe_1220, Cwoe_2510, Cwoe_4949. Alternatively: beta-D-Glucose 6-phosphate + NAD+ <=> D-Glucono-1,5-lactone 6-phosphate + NADH + H+ (R10907, EC 1.1.1.363). Catalysed by glucose-6-phosphate 1-dehydrogenase: Cwoe_1220, Cwoe_2510, Cwoe_4949.
(2) D-Glucono-1,5-lactone 6-phosphate <=> 6-Phospho-D-gluconate. D-Glucono-1,5-lactone 6-phosphate + H2O <=> 6-Phospho-D-gluconate (R02035, EC 3.1.1.31). Catalysed by 6-phosphogluconolactonase: Cwoe_4692.
(3) 6-Phospho-D-gluconate <=> D-Ribulose 5-phosphate. 6-Phospho-D-gluconate + NADP+ <=> D-Ribulose 5-phosphate + CO2 + NADPH + H+ (R01528, EC 1.1.1.44). Catalysed by 6-phosphogluconate dehydrogenase: Cwoe_2511, Cwoe_4301. Alternatively: 6-Phospho-D-gluconate + NAD+ <=> D-Ribulose 5-phosphate + CO2 + NADH + H+ (R10221, EC 1.1.1.343). Catalysed by 6-phosphogluconate dehydrogenase: Cwoe_2511, Cwoe_4301.
(4) D-Ribulose 5-phosphate <=> D-Xylulose 5-phosphate (R01529, EC 5.1.3.1). Catalysed by ribulose-phosphate 3-epimerase: Cwoe_3720.
(5) From the product of step 3: D-Ribulose 5-phosphate <=> D-Ribose 5-phosphate. D-Ribose 5-phosphate <=> D-Ribulose 5-phosphate (R01056, EC 5.3.1.6). Catalysed by ribose 5-phosphate isomerase B: Cwoe_0621, Cwoe_3169, Cwoe_4630, Cwoe_4690.
(6) D-Ribose 5-phosphate + D-Xylulose 5-phosphate <=> Sedoheptulose 7-phosphate + D-Glyceraldehyde 3-phosphate. Sedoheptulose 7-phosphate + D-Glyceraldehyde 3-phosphate <=> D-Ribose 5-phosphate + D-Xylulose 5-phosphate (R01641, EC 2.2.1.1). Catalysed by transketolase: Cwoe_0103.
(7) Sedoheptulose 7-phosphate + D-Glyceraldehyde 3-phosphate <=> D-Erythrose 4-phosphate + D-Fructose 6-phosphate (R08575, EC 2.2.1.2). Catalysed by transaldolase: Cwoe_3795, Cwoe_5472; transaldolase / glucose-6-phosphate isomerase: Cwoe_4691.
(8) D-Erythrose 4-phosphate + D-Xylulose 5-phosphate <=> D-Fructose 6-phosphate + D-Glyceraldehyde 3-phosphate. D-Fructose 6-phosphate + D-Glyceraldehyde 3-phosphate <=> D-Erythrose 4-phosphate + D-Xylulose 5-phosphate (R01067, EC 2.2.1.1). Catalysed by transketolase: Cwoe_0103.
(9) D-Fructose 6-phosphate <=> alpha-D-Glucose 6-phosphate. alpha-D-Glucose 6-phosphate <=> D-Fructose 6-phosphate (R13199, EC 5.3.1.9). Catalysed by transaldolase / glucose-6-phosphate isomerase: Cwoe_4691; glucose/mannose-6-phosphate isomerase: Cwoe_4612.
(10) alpha-D-Glucose 6-phosphate <=> beta-D-Glucose 6-phosphate (R02739, EC 5.3.1.9). Catalysed by transaldolase / glucose-6-phosphate isomerase: Cwoe_4691; glucose/mannose-6-phosphate isomerase: Cwoe_4612.

## Assimilatory sulfate reduction, sulfate => H2S (module M00176, complete in this genome)
(1) Sulfate <=> Adenylyl sulfate. ATP + Sulfate <=> Diphosphate + Adenylyl sulfate (R00529, EC 2.7.7.4). Catalysed by sulfate adenylyltransferase subunit 1: Cwoe_5536; sulfate adenylyltransferase subunit 2: Cwoe_5535.
(2) Adenylyl sulfate <=> 3'-Phosphoadenylyl sulfate. ATP + Adenylyl sulfate <=> ADP + 3'-Phosphoadenylyl sulfate (R00509, EC 2.7.1.25). Catalysed by adenylylsulfate kinase: Cwoe_5747.
(3) 3'-Phosphoadenylyl sulfate <=> Sulfite. Thioredoxin + 3'-Phosphoadenylyl sulfate <=> Thioredoxin disulfide + Sulfite + Adenosine 3',5'-bisphosphate (R02021, EC 1.8.4.8). Catalysed by phosphoadenosine phosphosulfate reductase: Cwoe_5533.
(4) Sulfite <=> Hydrogen sulfide. Hydrogen sulfide + 6 Oxidized ferredoxin + 3 H2O <=> Sulfite + 6 Reduced ferredoxin + 6 H+ (R00859, EC 1.8.7.1). Catalysed by sulfite reductase (ferredoxin): Cwoe_5531.

## CAM (Crassulacean acid metabolism), dark (module M00168, complete in this genome)
(1) Phosphoenolpyruvate + CO2 <=> Oxaloacetate. Orthophosphate + Oxaloacetate <=> H2O + Phosphoenolpyruvate + CO2 (R00345, EC 4.1.1.31). Catalysed by phosphoenolpyruvate carboxylase: Cwoe_3418.
(2) Oxaloacetate <=> (S)-Malate. (S)-Malate + NAD+ <=> Oxaloacetate + NADH + H+ (R00342, EC 1.1.1.37). Catalysed by malate dehydrogenase: Cwoe_5280.

## Reductive citrate cycle (Arnon-Buchanan cycle) (module M00173, partly present)
(1) Acetyl-CoA <=> Pyruvate. 2 Reduced ferredoxin + Acetyl-CoA + CO2 + 2 H+ <=> 2 Oxidized ferredoxin + Pyruvate + CoA (R01196, EC 1.2.7.11). Catalysed by 2-oxoglutarate/2-oxoacid ferredoxin oxidoreductase subunit alpha: Cwoe_4712; 2-oxoglutarate/2-oxoacid ferredoxin oxidoreductase subunit beta: Cwoe_4711.
(2) Pyruvate <=> Phosphoenolpyruvate. ATP + Pyruvate + Orthophosphate <=> AMP + Phosphoenolpyruvate + Diphosphate (R00206, EC 2.7.9.1). Catalysed by pyruvate, orthophosphate dikinase: Cwoe_3104.
(3) Phosphoenolpyruvate <=> Oxaloacetate. Reaction R00345 (Cwoe_3418), as in step 1 of module M00168.
Alternative to steps 2-3: Pyruvate <=> Oxaloacetate. ATP + Pyruvate + HCO3- <=> ADP + Orthophosphate + Oxaloacetate (R00344, EC 6.4.1.1). Catalysed by pyruvate carboxylase: Cwoe_2457.
(4) Oxaloacetate <=> (S)-Malate. Reaction R00342 (Cwoe_5280), as in step 2 of module M00168.
(5) (S)-Malate <=> Fumarate. (S)-Malate <=> Fumarate + H2O (R01082, EC 4.2.1.2). Catalysed by fumarate hydratase, class II: Cwoe_5854.
(6) Fumarate <=> Succinate. Quinone + Succinate <=> Hydroquinone + Fumarate (R02164, EC 1.3.5.1). Catalysed by succinate dehydrogenase flavoprotein subunit: Cwoe_5261, Cwoe_5284; succinate dehydrogenase iron-sulfur subunit: Cwoe_5260, Cwoe_5285; succinate dehydrogenase cytochrome b subunit: Cwoe_5262, Cwoe_5286.
(7) Succinate <=> Succinyl-CoA. ATP + Succinate + CoA <=> ADP + Orthophosphate + Succinyl-CoA (R00405, EC 6.2.1.5). Catalysed by succinyl-CoA synthetase alpha subunit: Cwoe_4215, Cwoe_5544; succinyl-CoA synthetase beta subunit: Cwoe_5543.
(8) Succinyl-CoA <=> 2-Oxoglutarate. 2 Reduced ferredoxin + Succinyl-CoA + CO2 + 2 H+ <=> 2 Oxidized ferredoxin + 2-Oxoglutarate + CoA (R01197, EC 1.2.7.11, 1.2.7.3). Catalysed by 2-oxoglutarate/2-oxoacid ferredoxin oxidoreductase subunit alpha: Cwoe_4712; 2-oxoglutarate/2-oxoacid ferredoxin oxidoreductase subunit beta: Cwoe_4711.
(9) 2-Oxoglutarate <=> Isocitrate. Isocitrate + NADP+ <=> 2-Oxoglutarate + CO2 + NADPH + H+ (R00267, EC 1.1.1.42). Catalysed by isocitrate dehydrogenase: Cwoe_0911.
(10) Isocitrate <=> cis-Aconitate. Isocitrate <=> cis-Aconitate + H2O (R01900, EC 4.2.1.3). Catalysed by aconitate hydratase: Cwoe_0997.
(11) cis-Aconitate <=> Citrate. Citrate <=> cis-Aconitate + H2O (R01325, EC 4.2.1.3). Catalysed by aconitate hydratase: Cwoe_0997.
(12) Citrate <=> (3S)-Citryl-CoA. Reaction R01322. No gene is listed for this step.
(13) (3S)-Citryl-CoA <=> Oxaloacetate + Acetyl-CoA. Reaction R00354. No gene is listed for this step.

## Reductive pentose phosphate cycle (Calvin cycle) (module M00165, partly present)
(1) CO2 + D-Ribulose 1,5-bisphosphate <=> 3-Phospho-D-glycerate. Reaction R00024. No gene is listed for this step.
(2) 3-Phospho-D-glycerate <=> 3-Phospho-D-glyceroyl phosphate. ATP + 3-Phospho-D-glycerate <=> ADP + 3-Phospho-D-glyceroyl phosphate (R01512, EC 2.7.2.3). Catalysed by phosphoglycerate kinase: Cwoe_4529.
(3) 3-Phospho-D-glyceroyl phosphate <=> D-Glyceraldehyde 3-phosphate. D-Glyceraldehyde 3-phosphate + Orthophosphate + NAD+ <=> 3-Phospho-D-glyceroyl phosphate + NADH + H+ (R01061, EC 1.2.1.12). Catalysed by glyceraldehyde 3-phosphate dehydrogenase (phosphorylating): Cwoe_4530.
(4) D-Glyceraldehyde 3-phosphate <=> Glycerone phosphate (R01015, EC 5.3.1.1). Catalysed by triosephosphate isomerase (TIM): Cwoe_4528.
(5) D-Glyceraldehyde 3-phosphate + Glycerone phosphate <=> D-Fructose 1,6-bisphosphate. D-Fructose 1,6-bisphosphate <=> Glycerone phosphate + D-Glyceraldehyde 3-phosphate (R01068, EC 4.1.2.13). Catalysed by fructose-bisphosphate aldolase, class I: Cwoe_0362.
(6) D-Fructose 1,6-bisphosphate <=> D-Fructose 6-phosphate. D-Fructose 1,6-bisphosphate + H2O <=> D-Fructose 6-phosphate + Orthophosphate (R00762, EC 3.1.3.11). Catalysed by fructose-1,6-bisphosphatase II: Cwoe_4688.
(7) D-Fructose 6-phosphate + D-Glyceraldehyde 3-phosphate <=> D-Erythrose 4-phosphate + D-Xylulose 5-phosphate. Reaction R01067 (Cwoe_0103), as in step 8 of module M00004.
(8) D-Erythrose 4-phosphate + Glycerone phosphate <=> Sedoheptulose 1,7-bisphosphate. Sedoheptulose 1,7-bisphosphate <=> Glycerone phosphate + D-Erythrose 4-phosphate (R01829, EC 4.1.2.13). Catalysed by fructose-bisphosphate aldolase, class I: Cwoe_0362.
(9) From the product of step 7: D-Erythrose 4-phosphate + D-Fructose 6-phosphate <=> Sedoheptulose 7-phosphate + D-Glyceraldehyde 3-phosphate. Reaction R08575 (Cwoe_3795, Cwoe_5472, Cwoe_4691), as in step 7 of module M00004.
(10) From the product of step 8: Sedoheptulose 1,7-bisphosphate <=> Sedoheptulose 7-phosphate. Reaction R01845. No gene is listed for this step.
(11) Sedoheptulose 7-phosphate + D-Glyceraldehyde 3-phosphate <=> D-Ribose 5-phosphate + D-Xylulose 5-phosphate. Reaction R01641 (Cwoe_0103), as in step 6 of module M00004.
(12) D-Ribose 5-phosphate <=> D-Ribulose 5-phosphate. Reaction R01056 (Cwoe_0621, Cwoe_3169, Cwoe_4630, Cwoe_4690), as in step 5 of module M00004.
(13) From the product of step 11: D-Xylulose 5-phosphate <=> D-Ribulose 5-phosphate. Reaction R01529 (Cwoe_3720), as in step 4 of module M00004.
(14) D-Ribulose 5-phosphate <=> D-Ribulose 1,5-bisphosphate. Reaction R01523. No gene is listed for this step.

## Formaldehyde assimilation, serine pathway (module M00346, partly present)
(1) Glycine <=> L-Serine. 5,10-Methylenetetrahydrofolate + Glycine + H2O <=> Tetrahydrofolate + L-Serine (R00945, EC 2.1.2.1). Catalysed by glycine hydroxymethyltransferase: Cwoe_4629.
(2) L-Serine <=> Hydroxypyruvate. Reaction R00588. No gene is listed for this step.
(3) Hydroxypyruvate <=> D-Glycerate. D-Glycerate + NAD+ <=> Hydroxypyruvate + NADH + H+ (R01388, EC 1.1.1.26). Catalysed by glyoxylate reductase: Cwoe_5009, Cwoe_5208.
(4) D-Glycerate <=> 2-Phospho-D-glycerate. D-Glycerate + ATP <=> 2-Phospho-D-glycerate + ADP (R08572, EC 2.7.1.165). Catalysed by glycerate 2-kinase: Cwoe_5019, Cwoe_5564.
(5) 2-Phospho-D-glycerate <=> Phosphoenolpyruvate. 2-Phospho-D-glycerate <=> Phosphoenolpyruvate + H2O (R00658, EC 4.2.1.11). Catalysed by enolase 1/2/3: Cwoe_2097, Cwoe_2755, Cwoe_5238.
(6) Phosphoenolpyruvate <=> Oxaloacetate. Reaction R00345 (Cwoe_3418), as in step 1 of module M00168.
(7) Oxaloacetate <=> (S)-Malate. Reaction R00342 (Cwoe_5280), as in step 2 of module M00168.
(8) (S)-Malate <=> L-Malyl-CoA. Reaction R01256. No gene is listed for this step.
(9) L-Malyl-CoA <=> Glyoxylate. L-Malyl-CoA <=> Acetyl-CoA + Glyoxylate (R00473, EC 4.1.3.24). Catalysed by malyl-CoA/(S)-citramalyl-CoA lyase: Cwoe_4213.
(10) Glyoxylate <=> Glycine. Reaction R00588. No gene is listed for this step.

## Phenylacetate degradation, phenylaxetate => acetyl-CoA/succinyl-CoA (module M00878, partly present)
(1) Phenylacetic acid <=> Phenylacetyl-CoA. ATP + Phenylacetic acid + CoA <=> AMP + Diphosphate + Phenylacetyl-CoA (R02539, EC 6.2.1.30). Catalysed by phenylacetate-CoA ligase: Cwoe_2152, Cwoe_2189.
(2) Phenylacetyl-CoA <=> 2-(1,2-Epoxy-1,2-dihydrophenyl)acetyl-CoA. Phenylacetyl-CoA + Oxygen + NADPH + H+ <=> 2-(1,2-Epoxy-1,2-dihydrophenyl)acetyl-CoA + H2O + NADP+ (R09838, EC 1.14.13.149). Catalysed by ring-1,2-phenylacetyl-CoA epoxidase subunit PaaA: Cwoe_2198; ring-1,2-phenylacetyl-CoA epoxidase subunit PaaB: Cwoe_2199; ring-1,2-phenylacetyl-CoA epoxidase subunit PaaC: Cwoe_2200; ring-1,2-phenylacetyl-CoA epoxidase subunit PaaD: Cwoe_2201; ring-1,2-phenylacetyl-CoA epoxidase subunit PaaE: Cwoe_2202.
(3) 2-(1,2-Epoxy-1,2-dihydrophenyl)acetyl-CoA <=> 2-Oxepin-2(3H)-ylideneacetyl-CoA (R09837, EC 5.3.3.18). Catalysed by 2-(1,2-epoxy-1,2-dihydrophenyl)acetyl-CoA isomerase: Cwoe_1911, Cwoe_2188.
(4) 2-Oxepin-2(3H)-ylideneacetyl-CoA <=> 3-Oxo-5,6-dehydrosuberyl-CoA semialdehyde. Reaction R09836. No gene is listed for this step.
(5) 3-Oxo-5,6-dehydrosuberyl-CoA semialdehyde <=> 3-Oxo-5,6-dehydrosuberyl-CoA. Reaction R09820. No gene is listed for this step.
(6) 3-Oxo-5,6-dehydrosuberyl-CoA <=> 5-Carboxy-2-pentenoyl-CoA. 3-Oxo-5,6-dehydrosuberyl-CoA + CoA <=> 5-Carboxy-2-pentenoyl-CoA + Acetyl-CoA (R09839, EC 2.3.1.223). Catalysed by 2-(1,2-epoxy-1,2-dihydrophenyl)acetyl-CoA isomerase: Cwoe_1911, Cwoe_2188.
(7) 5-Carboxy-2-pentenoyl-CoA <=> (3S)-3-Hydroxyadipyl-CoA. 5-Carboxy-2-pentenoyl-CoA + H2O <=> (3S)-3-Hydroxyadipyl-CoA (R06942, EC 4.2.1.17). Catalysed by 3-hydroxyacyl-CoA dehydrogenase / enoyl-CoA hydratase / 3-hydroxybutyryl-CoA epimerase: Cwoe_1505.
(8) (3S)-3-Hydroxyadipyl-CoA <=> 3-Oxoadipyl-CoA. (3S)-3-Hydroxyadipyl-CoA + NAD+ <=> 3-Oxoadipyl-CoA + NADH + H+ (R06941, EC 1.1.1.157, 1.1.1.35). Catalysed by 3-hydroxybutyryl-CoA dehydrogenase: Cwoe_0844, Cwoe_2155, Cwoe_2190, Cwoe_2331, Cwoe_2332, Cwoe_4134; 3-hydroxyacyl-CoA dehydrogenase / enoyl-CoA hydratase / 3-hydroxybutyryl-CoA epimerase: Cwoe_1505.
(9) 3-Oxoadipyl-CoA <=> Succinyl-CoA. Succinyl-CoA + Acetyl-CoA <=> CoA + 3-Oxoadipyl-CoA (R00829, EC 2.3.1.16, 2.3.1.174). Catalysed by acetyl-CoA acyltransferase: Cwoe_2064; 3-oxoadipyl-CoA thiolase: Cwoe_2196.

## F420 biosynthesis, archaea (module M00378, partly present)
(1) 5-Amino-6-(1-D-ribitylamino)uracil <=> 5-Amino-5-(4-hydroxybenzyl)-6-(D-ribitylimino)-5,6-dihydrouracil. 5-Amino-6-(1-D-ribitylamino)uracil + L-Tyrosine + S-Adenosyl-L-methionine <=> 5-Amino-5-(4-hydroxybenzyl)-6-(D-ribitylimino)-5,6-dihydrouracil + Iminoglycine + L-Methionine + 5'-Deoxyadenosine (R12161, EC 2.5.1.147). Catalysed by FO synthase: Cwoe_4090, Cwoe_4147, Cwoe_4165.
(2) 5-Amino-5-(4-hydroxybenzyl)-6-(D-ribitylimino)-5,6-dihydrouracil <=> 7,8-Didemethyl-8-hydroxy-5-deazariboflavin. 5-Amino-5-(4-hydroxybenzyl)-6-(D-ribitylimino)-5,6-dihydrouracil + S-Adenosyl-L-methionine <=> 7,8-Didemethyl-8-hydroxy-5-deazariboflavin + Ammonia + L-Methionine + 5'-Deoxyadenosine (R12162, EC 4.3.1.32). Catalysed by FO synthase: Cwoe_4090, Cwoe_4147, Cwoe_4165.
(3) New starting compound: (2S)-2-Phospholactate <=> (2S)-Lactyl-2-diphospho-5'-guanosine. (2S)-2-Phospholactate + GTP <=> (2S)-Lactyl-2-diphospho-5'-guanosine + Diphosphate (R09397, EC 2.7.7.68). Catalysed by 2-phospho-L-lactate/phosphoenolpyruvate guanylyltransferase: Cwoe_4150.
(4) (2S)-Lactyl-2-diphospho-5'-guanosine + 7,8-Didemethyl-8-hydroxy-5-deazariboflavin <=> Coenzyme F420-0. 7,8-Didemethyl-8-hydroxy-5-deazariboflavin + (2S)-Lactyl-2-diphospho-5'-guanosine <=> Coenzyme F420-0 + GMP (R09398, EC 2.7.8.28). Catalysed by LPPG:FO 2-phospho-L-lactate transferase: Cwoe_4149.
(5) Coenzyme F420-0 <=> Coenzyme F420-1. Coenzyme F420-0 + GTP + L-Glutamate <=> Coenzyme F420-1 + GDP + Orthophosphate (R09399, EC 6.3.2.31). Catalysed by coenzyme F420-0:L-glutamate ligase / coenzyme F420-1:gamma-L-glutamate ligase: Cwoe_4151.
(6) Coenzyme F420-1 <=> Coenzyme F420. Coenzyme F420-1 + GTP + L-Glutamate <=> Coenzyme F420 + GDP + Orthophosphate (R09400, EC 6.3.2.34). Catalysed by coenzyme F420-0:L-glutamate ligase / coenzyme F420-1:gamma-L-glutamate ligase: Cwoe_4151.

## Trans-cinnamate degradation, trans-cinnamate => acetyl-CoA (module M00545, partly present)
(1) trans-Cinnamate <=> cis-3-(3-Carboxyethenyl)-3,5-cyclohexadiene-1,2-diol. trans-Cinnamate + Oxygen + NADH + H+ <=> cis-3-(3-Carboxyethenyl)-3,5-cyclohexadiene-1,2-diol + NAD+ (R06783, EC 1.14.12.19). Catalysed by 3-phenylpropionate/trans-cinnamate dioxygenase ferredoxin reductase component: Cwoe_2728, Cwoe_2913; 3-phenylpropionate/trans-cinnamate dioxygenase ferredoxin component: Cwoe_5395.
(2) cis-3-(3-Carboxyethenyl)-3,5-cyclohexadiene-1,2-diol <=> trans-2,3-Dihydroxycinnamate. Reaction R06785. No gene is listed for this step.
(3) From the substrate of step 1: trans-Cinnamate => trans-3-Hydroxycinnamate. Reaction R06781. No gene is listed for this step.
(4) trans-3-Hydroxycinnamate <=> trans-2,3-Dihydroxycinnamate. trans-3-Hydroxycinnamate + Oxygen + NADH + H+ <=> trans-2,3-Dihydroxycinnamate + H2O + NAD+ (R06787, EC 1.14.13.127). Catalysed by 3-(3-hydroxy-phenyl)propionate hydroxylase: Cwoe_3896.
(5) trans-2,3-Dihydroxycinnamate <=> 2-Hydroxy-6-ketononatrienedioate. Reaction R06788. No gene is listed for this step.
(6) 2-Hydroxy-6-ketononatrienedioate <=> 2-Hydroxy-2,4-pentadienoate. Reaction R06789. No gene is listed for this step.
(7) 2-Hydroxy-2,4-pentadienoate <=> 4-Hydroxy-2-oxopentanoate. 2-Hydroxy-2,4-pentadienoate + H2O <=> 4-Hydroxy-2-oxopentanoate (R02601, EC 4.2.1.80). Catalysed by 2-keto-4-pentenoate hydratase: Cwoe_0439, Cwoe_4832; 2-oxopent-4-enoate/cis-2-oxohex-4-enoate hydratase: Cwoe_3997.
(8) 4-Hydroxy-2-oxopentanoate <=> Acetaldehyde. Acetaldehyde + Pyruvate <=> 4-Hydroxy-2-oxopentanoate (R00750, EC 4.1.3.39). Catalysed by 4-hydroxy 2-oxovalerate aldolase: Cwoe_0441, Cwoe_4743, Cwoe_4833.
(9) Acetaldehyde <=> Acetyl-CoA. Acetaldehyde + CoA + NAD+ <=> Acetyl-CoA + NADH + H+ (R00228, EC 1.2.1.10). Catalysed by acetaldehyde dehydrogenase: Cwoe_0440, Cwoe_4744; acetaldehyde/propanal dehydrogenase: Cwoe_4834.

## Semi-phosphorylative Entner-Doudoroff pathway, gluconate => glycerate-3P (module M00308, partly present)
(1) D-Gluconic acid <=> 2-Dehydro-3-deoxy-D-gluconate. Reaction R01538. No gene is listed for this step.
(2) 2-Dehydro-3-deoxy-D-gluconate <=> 2-Dehydro-3-deoxy-6-phospho-D-gluconate. ATP + 2-Dehydro-3-deoxy-D-gluconate <=> ADP + 2-Dehydro-3-deoxy-6-phospho-D-gluconate (R01541, EC 2.7.1.45). Catalysed by 2-dehydro-3-deoxygluconokinase: Cwoe_4676.
(3) 2-Dehydro-3-deoxy-6-phospho-D-gluconate <=> D-Glyceraldehyde 3-phosphate + Pyruvate (R05605, EC 4.1.2.14). Catalysed by 2-dehydro-3-deoxyphosphogluconate aldolase / (4S)-4-hydroxy-2-oxoglutarate aldolase: Cwoe_2941, Cwoe_2976, Cwoe_3830, Cwoe_4677.
(4) D-Glyceraldehyde 3-phosphate <=> 3-Phospho-D-glyceroyl phosphate. Reaction R01061 (Cwoe_4530), as in step 3 of module M00165.
(5) 3-Phospho-D-glyceroyl phosphate <=> 3-Phospho-D-glycerate. Reaction R01512 (Cwoe_4529), as in step 2 of module M00165.

## Dissimilatory nitrate reduction, nitrate => ammonia (module M00530, partly present)
(1) Nitrate <=> Nitrite. Nitrite + Acceptor + H2O <=> Nitrate + Reduced acceptor (R00798, EC 1.7.99.-). Catalysed by nitrate reductase / nitrite oxidoreductase, alpha subunit: Cwoe_1491; nitrate reductase / nitrite oxidoreductase, beta subunit: Cwoe_1490; nitrate reductase gamma subunit: Cwoe_1488. Alternatively: Nitrate + Hydroquinone <=> Nitrite + Quinone + H2O (R09497, EC 1.7.5.1). Catalysed by nitrate reductase / nitrite oxidoreductase, alpha subunit: Cwoe_1491; nitrate reductase / nitrite oxidoreductase, beta subunit: Cwoe_1490; nitrate reductase gamma subunit: Cwoe_1488.
(2) Nitrite <=> Ammonia. Reaction R00787 or R05712. No gene is listed for this step.

## Catechol ortho-cleavage, catechol => 3-oxoadipate (module M00568, partly present)
(1) Catechol <=> cis,cis-Muconate. Reaction R00817. No gene is listed for this step.
(2) cis,cis-Muconate <=> (S)-5-Oxo-2,5-dihydrofuran-2-acetate (R06989, EC 5.5.1.1). Catalysed by muconate cycloisomerase: Cwoe_2943.
(3) (S)-5-Oxo-2,5-dihydrofuran-2-acetate <=> 2-Oxo-2,3-dihydrofuran-5-acetate. Reaction R06990. No gene is listed for this step.
(4) 2-Oxo-2,3-dihydrofuran-5-acetate <=> 3-Oxoadipate. 2-Oxo-2,3-dihydrofuran-5-acetate + H2O <=> 3-Oxoadipate (R02991, EC 3.1.1.24). Catalysed by 3-oxoadipate enol-lactonase: Cwoe_3242, Cwoe_5615.

## Further reactions
Acetyl-CoA <=> Malonyl-CoA. ATP + Acetyl-CoA + HCO3- <=> ADP + Orthophosphate + Malonyl-CoA (R00742, EC 6.4.1.2). Catalysed by acetyl-CoA carboxylase biotin carboxyl carrier protein: Cwoe_1576; acetyl-CoA/propionyl-CoA/long-chain acyl-CoA carboxylase, biotin carboxylase, biotin carboxyl carrier protein: Cwoe_5538.
3-Hydroxypropionyl-CoA <=> Propenoyl-CoA. 3-Hydroxypropionyl-CoA <=> Propenoyl-CoA + H2O (R03045, EC 4.2.1.17). Catalysed by 3-hydroxyacyl-CoA dehydrogenase / enoyl-CoA hydratase / 3-hydroxybutyryl-CoA epimerase: Cwoe_1505.
Propanoyl-CoA <=> (S)-Methylmalonyl-CoA. ATP + Propanoyl-CoA + HCO3- <=> ADP + Orthophosphate + (S)-Methylmalonyl-CoA (R01859, EC 6.4.1.3). Catalysed by acetyl-CoA/propionyl-CoA/long-chain acyl-CoA carboxylase, biotin carboxylase, biotin carboxyl carrier protein: Cwoe_5538.
(S)-Methylmalonyl-CoA <=> (R)-Methylmalonyl-CoA. (R)-Methylmalonyl-CoA <=> (S)-Methylmalonyl-CoA (R02765, EC 5.1.99.1). Catalysed by methylmalonyl-CoA/ethylmalonyl-CoA epimerase: Cwoe_5865.
(R)-Methylmalonyl-CoA <=> Succinyl-CoA (R00833, EC 5.4.99.2). Catalysed by methylmalonyl-CoA mutase, N-terminal domain: Cwoe_0843, Cwoe_5523; methylmalonyl-CoA mutase, C-terminal domain: Cwoe_4641.
Propanoyl-CoA <=> L-erythro-3-Methylmalyl-CoA. Propanoyl-CoA + Glyoxylate <=> L-erythro-3-Methylmalyl-CoA (R00934, EC 4.1.3.24). Catalysed by malyl-CoA/(S)-citramalyl-CoA lyase: Cwoe_4213.
2-Methylfumaryl-CoA <=> 3-Methylfumaryl-CoA (R09283, EC 5.4.1.3). Catalysed by 2-methylfumaryl-CoA isomerase: Cwoe_4298.
(3S)-Citramalyl-CoA <=> Acetyl-CoA + Pyruvate (R00237, EC 4.1.3.25). Catalysed by malyl-CoA/(S)-citramalyl-CoA lyase: Cwoe_4213.
Crotonoyl-CoA <=> (S)-3-Hydroxybutanoyl-CoA. (S)-3-Hydroxybutanoyl-CoA <=> Crotonoyl-CoA + H2O (R03026, EC 4.2.1.17). Catalysed by 3-hydroxyacyl-CoA dehydrogenase / enoyl-CoA hydratase / 3-hydroxybutyryl-CoA epimerase: Cwoe_1505.
(S)-3-Hydroxybutanoyl-CoA <=> Acetoacetyl-CoA. (S)-3-Hydroxybutanoyl-CoA + NAD+ <=> Acetoacetyl-CoA + NADH + H+ (R01975, EC 1.1.1.35). Catalysed by 3-hydroxyacyl-CoA dehydrogenase / enoyl-CoA hydratase / 3-hydroxybutyryl-CoA epimerase: Cwoe_1505.
Acetoacetyl-CoA <=> Acetyl-CoA. 2 Acetyl-CoA <=> CoA + Acetoacetyl-CoA (R00238, EC 2.3.1.16, 2.3.1.9). Catalysed by acetyl-CoA C-acetyltransferase: Cwoe_0195, Cwoe_0305, Cwoe_1504, Cwoe_2056, Cwoe_2347, Cwoe_2359, Cwoe_4001, Cwoe_4643, Cwoe_4698; acetyl-CoA acyltransferase: Cwoe_2064.
Catechol <=> 2-Hydroxymuconate semialdehyde. Catechol + Oxygen <=> 2-Hydroxymuconate semialdehyde (R00816, EC 1.13.11.2). Catalysed by catechol 2,3-dioxygenase: Cwoe_4849.
4-Methylcatechol <=> 2-Hydroxy-5-methyl-cis,cis-muconic semialdehyde. 4-Methylcatechol + Oxygen <=> 2-Hydroxy-5-methyl-cis,cis-muconic semialdehyde (R05295, EC 1.13.11.2). Catalysed by catechol 2,3-dioxygenase: Cwoe_4849.
2-Hydroxy-cis-hex-2,4-dienoate <=> 4-Hydroxy-2-oxohexanoic acid. 2-Hydroxy-cis-hex-2,4-dienoate + H2O <=> 4-Hydroxy-2-oxohexanoic acid (R05864, EC 4.2.1.132). Catalysed by 2-oxopent-4-enoate/cis-2-oxohex-4-enoate hydratase: Cwoe_3997.
Propanal <=> Propanoyl-CoA. Propanal + NAD+ + CoA <=> Propanoyl-CoA + NADH + H+ (R09097, EC 1.2.1.87). Catalysed by acetaldehyde/propanal dehydrogenase: Cwoe_4834.
Crotonoyl-CoA <=> (2S)-Ethylmalonyl-CoA. (2S)-Ethylmalonyl-CoA + NADP+ <=> Crotonoyl-CoA + CO2 + NADPH + H+ (R09291, EC 1.3.1.85). Catalysed by crotonyl-CoA carboxylase/reductase: Cwoe_4182.
(2S)-Ethylmalonyl-CoA <=> (2R)-Ethylmalonyl-CoA (R09979, EC 5.1.99.1). Catalysed by methylmalonyl-CoA/ethylmalonyl-CoA epimerase: Cwoe_5865.
(2R)-Ethylmalonyl-CoA <=> (2S)-Methylsuccinyl-CoA (R09292, EC 5.4.99.63). Catalysed by ethylmalonyl-CoA mutase: Cwoe_4193.
Oxaloacetate + Acetyl-CoA <=> Citrate. Citrate + CoA <=> Acetyl-CoA + H2O + Oxaloacetate (R00351, EC 2.3.3.1). Catalysed by citrate synthase: Cwoe_1088, Cwoe_5814.
Isocitrate <=> Oxalosuccinate. Isocitrate + NADP+ <=> Oxalosuccinate + NADPH + H+ (R01899, EC 1.1.1.42). Catalysed by isocitrate dehydrogenase: Cwoe_0911.
Oxalosuccinate <=> 2-Oxoglutarate. Oxalosuccinate <=> 2-Oxoglutarate + CO2 (R00268, EC 1.1.1.42). Catalysed by isocitrate dehydrogenase: Cwoe_0911.
